Pantothenate and CoA biosynthesis in Gardnerella pickettii JCP8017B
Subsystem of 1261063.4 (emmamglass/bacterialvaginosis_interactions), a genome-scale metabolic model of Gardnerella pickettii JCP8017B. It holds 11 reactions and 7 genes.
The model file names no subsystems; reactions are grouped by the subsystem or pathway that their identifiers have in BiGG, VMH, KEGG or MetaCyc, so a group may be only a fragment of its pathway.
Gene identifiers with a prefix, such as gvh:HMPREF9231_0674, appear to be sequence matches in KEGG and can belong to other species.

- 2 Pyruvate + H+ -> ALCTT + CO2 in the cytosol. Acetolactate Synthase (EC 2.2.1.6), encoded by gvh:HMPREF9231_0674.
- Pantetheine + ATP <-> Phosphopantetheine + ADP + H+ in the cytosol. ATP:pantothenate 4'-phosphotransferase (EC 2.7.1.33, 2.7.1.34), encoded by gvh:HMPREF9231_0649.
- ATP + Phosphopantetheine -> PPi + Dephospho-CoA in the cytosol. Pantetheine-Phosphate Adenylyltransferase (EC 2.7.7.3), encoded by gvh:HMPREF9231_0402.
- Dephospho-CoA + ATP -> ADP + CoA + H+ in the cytosol. Dephospho-Coa Kinase (EC 2.7.1.24), encoded by gvg:HMPREF0421_20978 or gvh:HMPREF9231_0594.
- N-Pantothenoylcysteine + ATP <-> (R)-4'-Phosphopantothenoyl-L-cysteine + ADP + H+ in the cytosol. ATP:pantothenate 4'-phosphotransferase (EC 2.7.1.33), encoded by gvh:HMPREF9231_0649.
- apo-ACP + CoA <-> ACP + Adenosine 3-5-bisphosphate in the cytosol. CoA:apo-[acyl-carrier-protein] pantetheinephosphotransferase (EC 2.7.8.-, 2.7.8.7), encoded by gvg:HMPREF0421_21225.
- H2O + 3-Methyl-2-oxobutanoate + 5-10-Methylenetetrahydrofolate <-> Tetrahydrofolate + 2-Dehydropantoate in the cytosol. Dehydropantoate Hydroxymethyltransferase (EC 2.1.2.11), no gene assigned.
- Pantoate + NADP <-> 2-Dehydropantoate + NADPH + H+ in the cytosol. (R)-Pantoate:NADP+ 2-oxidoreductase (EC 1.1.1.169), encoded by gvh:HMPREF9231_0081.
- H2O + Pantetheine <-> PAN + Cysteamine in the cytosol. (R)-pantetheine amidohydrolase (EC 3.5.1.92), no gene assigned.
- PAN + ATP <-> 4-phosphopantothenate + ADP + H+ in the cytosol. ATP:pantothenate 4'-phosphotransferase (EC 2.7.1.33), encoded by gvh:HMPREF9231_0649.
- H2O + PAN <-> beta-Alanine + Pantoate in the cytosol. Pantothenate amidohydrolase (EC 3.5.1.22), no gene assigned.

Genes: gvg:HMPREF0421_20978, gvh:HMPREF9231_0594, gvh:HMPREF9231_0674, gvh:HMPREF9231_0649, gvg:HMPREF0421_21225, gvh:HMPREF9231_0081, gvh:HMPREF9231_0402